Carbon fixation in photosynthetic organisms in [Eubacterium] sp. CAG:252 (metagenomic species pangenome msp_0158)
Subsystem of Gut microbiome atlas model msp_0158, a genome-scale metabolic model of [Eubacterium] sp. CAG:252 (metagenomic species pangenome msp_0158). It holds 3 reactions.
The model file names no subsystems; reactions are grouped by the subsystem or pathway that their identifiers have in BiGG, VMH, KEGG or MetaCyc, so a group may be only a fragment of its pathway.

- Phosphate + H+ + D-fructose-6-phosphate → H2O + Acetylphosphate + D-Erythrose4-phosphate in the cytosol. D-Fructose-6-phosphate D-erythrose-4-phosphate-lyase (EC 4.1.2.9, 4.1.2.22), no gene assigned.
- D-fructose-6-phosphate + Glyceraldehyde3-phosphate ⇌ D-Xylulose5-phosphate + D-Erythrose4-phosphate in the cytosol. D-Fructose 6-phosphate:D-glyceraldehyde-3-phosphate glycolaldehyde (EC 2.2.1.1), no gene assigned.
- Sedoheptulose 1,7-bisphosphate ⇌ Glycerone-phosphate + D-Erythrose4-phosphate in the cytosol. Sedoheptulose 1,7-bisphosphate D-glyceraldehyde-3-phosphate-lyase (EC 4.1.2.13), no gene assigned.